Path2Models BMID000000141264: Alanine, aspartate and glutamate metabolism
Organism: Acetobacter pasteurianus IFO 3283-12
24 reactions and 26 genes.
The model assigns no subsystems; reactions are grouped by the KEGG pathway of their KEGG reaction, so a group may be only a fragment of its pathway. Arrows are two-way because the pipeline did not curate directions.

- H2O + L-glutamine zwitterion + 5-phosphoribosyl diphosphate ⇌ diphosphate(3-) + 5-phosphonato-D-ribosylaminium(1-) + L-glutamate in the intracellular. 5-phosphoribosylamine:diphosphate phospho-alpha-D-ribosyltransferase (glutamate-amidating) (EC 2.4.2.14), encoded by APA12_24520.
- H2O + 2 ATP + L-glutamine zwitterion + bicarbonate ⇌ 2 H(+) + carbamoyl phosphate(2-) + 2 ADP + L-glutamate + phosphate in the intracellular. hydrogen-carbonate:L-glutamine amido-ligase (ADP-forming, carbamate-phosphorylating) (EC 6.3.5.5), encoded by APA12_09870 or APA12_09880.
- H(+) + N-carbamoyl-L-aspartate(2-) + phosphate ⇌ carbamoyl phosphate(2-) + L-aspartate(1-) in the intracellular. carbamoyl-phosphate:L-aspartate carbamoyltransferase (EC 2.1.3.2), encoded by APA12_07610.
- H(+) + IMP(2-) + L-aspartate(1-) + GTP ⇌ 2 H(+) + GDP(2-) + N(6)-(1,2-dicarboxylatoethyl)-AMP(4-) + phosphate in the intracellular. IMP:L-aspartate ligase (GDP-forming) (EC 6.3.4.4), encoded by APA12_03160.
- AMP + fumarate(2-) ⇌ N(6)-(1,2-dicarboxylatoethyl)-AMP(4-) in the intracellular. N6-(1,2-dicarboxyethyl)AMP AMP-lyase (fumarate-forming) (EC 4.3.2.2), encoded by APA12_12070.
- H2O + ATP + L-glutamine zwitterion + L-aspartate(1-) ⇌ H(+) + diphosphate(3-) + AMP + L-asparagine zwitterion + L-glutamate in the intracellular. L-aspartate:L-glutamine amido-ligase (AMP-forming) (EC 6.3.5.4), encoded by APA12_17360 or APA12_15480 or APA12_19810 or APA12_19820 or APA12_21620.
- NH4(+) + L-aspartate(1-) ⇌ L-asparagine zwitterion + H2O in the intracellular. L-Asparagine amidohydrolase (EC 3.5.1.1, 3.5.1.38, 3.5.5.4), encoded by APA12_15480 or APA12_17360.
- H(+) + diphosphate(3-) + AMP + L-asparagine zwitterion ⇌ NH4(+) + ATP + L-aspartate(1-) in the intracellular. L-aspartate:ammonia ligase (AMP-forming) (EC 6.3.1.1, 6.3.5.4), encoded by APA12_15480 or APA12_17360.
- H(+) + L-aspartate(1-) ⇌ CO(2) + L-alanine zwitterion in the intracellular. L-aspartate 4-carboxy-lyase (L-alanine-forming) (EC 4.1.1.12), encoded by APA12_04430 or APA12_15490.
- pyruvate + L-glutamate ⇌ 2-oxoglutarate + L-alanine zwitterion in the intracellular. L-Alanine:2-oxoglutarate aminotransferase (EC 2.6.1.2), encoded by APA12_19530 or APA12_19540 or APA12_20750.
- oxaloacetate + L-glutamate ⇌ 2-oxoglutarate + L-aspartate(1-) in the intracellular. L-Aspartate:2-oxoglutarate aminotransferase (EC 2.6.1.1), encoded by APA12_19530 or APA12_19540 or APA12_20750.
- H(+) + 2-oxoglutarate + L-glutamine zwitterion + NADPH ⇌ NADP(+) + 2 L-glutamate in the intracellular. L-Glutamate:NADP+ oxidoreductase (transaminating) (EC 1.4.1.13), encoded by APA12_19810 or APA12_19820 or APA12_21620 or APA12_19530 or APA12_19540 or APA12_20750 or APA12_17360.
- H(+) + NADH(2-) + 2-oxoglutarate + L-glutamine zwitterion ⇌ NAD(+) + 2 L-glutamate in the intracellular. L-glutamate:NAD+ oxidoreductase (transaminating) (EC 1.4.1.14), encoded by APA12_19810 or APA12_19820 or APA12_21620 or APA12_19530 or APA12_19540 or APA12_20750 or APA12_17360.
- H(+) + L-glutamine zwitterion + ADP + phosphate ⇌ NH4(+) + ATP + L-glutamate in the intracellular. L-Glutamate:ammonia ligase (ADP-forming) (EC 6.3.1.2), encoded by APA12_06310.
- 2 H2O + (S)-1-pyrroline-5-carboxylate + NAD(+) ⇌ H(+) + NADH(2-) + L-glutamate in the intracellular. (S)-1-pyrroline-5-carboxylate:NAD+ oxidoreductase (EC 1.5.1.-, 1.5.1.12), encoded by APA12_07050.
- 2 H2O + (S)-1-pyrroline-5-carboxylate + NADP(+) ⇌ H(+) + NADPH + L-glutamate in the intracellular. (S)-1-pyrroline-5-carboxylate:NADP+ oxidoreductase (EC 1.5.1.12), encoded by APA12_07050.
- L-glutamine zwitterion + beta-D-fructofuranose 6-phosphate(2-) ⇌ 2-ammonio-2-deoxy-D-glucopyranose 6-phosphate(1-) + L-glutamate in the intracellular. L-glutamine:D-fructose-6-phosphate isomerase (deaminating) (EC 2.6.1.16), encoded by APA12_16160.
- H2O + L-glutamine zwitterion ⇌ NH4(+) + L-glutamate in the intracellular. L-Glutamine amidohydrolase (EC 1.4.1.13, 1.4.7.1, 3.5.1.2, 3.5.1.38, 4.3.3.6, 6.3.5.4, 6.3.5.5), encoded by APA12_06310.
- H2O + NAD(+) + L-glutamate ⇌ H(+) + NADH(2-) + NH4(+) + 2-oxoglutarate in the intracellular. L-glutamate:NAD+ oxidoreductase (deaminating) (EC 1.4.1.2, 1.4.1.3, 1.4.1.4), encoded by APA12_19530 or APA12_19540 or APA12_19810 or APA12_19820 or APA12_20750 or APA12_21620.
- H2O + NADP(+) + L-glutamate ⇌ H(+) + NH4(+) + 2-oxoglutarate + NADPH in the intracellular. L-Glutamate:NADP+ oxidoreductase (deaminating) (EC 1.4.1.13, 1.4.1.2, 1.4.1.3, 1.4.1.4), encoded by APA12_19530 or APA12_19540 or APA12_19810 or APA12_19820 or APA12_20750 or APA12_21620.
- 2 H(+) + NADH(2-) + succinate(2-) ⇌ 4-oxobutanoate + H2O + NAD(+) in the intracellular. Succinate-semialdehyde:NAD+ oxidoreductase (EC 1.2.1.16, 1.2.1.24), encoded by APA12_00240 or APA12_13150 or APA12_20540 or APA12_22400 or APA12_40440.
- 2 H(+) + succinate(2-) + NADPH ⇌ 4-oxobutanoate + H2O + NADP(+) in the intracellular. Succinate-semialdehyde:NADP+ oxidoreductase (EC 1.2.1.16, 1.2.1.79), encoded by APA12_00240 or APA12_13150 or APA12_20540 or APA12_22400 or APA12_40440.
- H(+) + diphosphate(3-) + AMP + (N(omega)-L-arginino)succinate(1-) ⇌ L-citrulline zwitterion + ATP + L-aspartate(1-) in the intracellular. L-Citrulline:L-aspartate ligase (AMP-forming) (EC 6.3.4.5), encoded by APA12_14980.
- L-argininium(1+) + fumarate(2-) ⇌ (N(omega)-L-arginino)succinate(1-) in the intracellular. 2-(Nomega-L-arginino)succinate arginine-lyase (fumarate-forming) (EC 4.3.2.1), encoded by APA12_08650.

Genes: APA12_24520, APA12_12070, APA12_03160, APA12_09870, APA12_09880, APA12_07610, APA12_17360, APA12_15480, APA12_19810, APA12_19820, APA12_21620, APA12_04430, APA12_15490, APA12_19530, APA12_19540, APA12_20750, APA12_14980, APA12_08650, APA12_00240, APA12_13150, APA12_20540, APA12_22400, APA12_40440, APA12_06310, APA12_07050, APA12_16160